Odoribacter_splanchnicus_1651_6_DSM_20712 (opencobra/cobratoolbox): Fructose and mannose metabolism
Organism: Odoribacter splanchnicus
8 reactions and 8 genes.

- D-Fructose 1-phosphate <=> Dihydroxyacetone phosphate + D-Glyceraldehyde in the cytosol. D-Fructose 1-Phosphate D-Glyceraldehyde-3-Phosphate-Lyase (EC 4.1.2.13), encoded by 709991.5.peg.3063.
- L-Fuculose 1-phosphate <=> Dihydroxyacetone phosphate + (S)-lactaldehyde in the cytosol. L-fuculose 1-phosphate aldolase (EC 4.1.2.17), encoded by 709991.5.peg.269.
- ATP + D-Mannose => ADP + H+ + D-Mannose 6-phosphate in the cytosol. Hexokinase (D-Mannose:ATP) (EC 2.7.1.1, 2.7.1.7), no gene assigned.
- D-Mannose 6-phosphate <=> D-Fructose 6-phosphate in the cytosol. Mannose-6-Phosphate Isomerase (EC 5.3.1.8), encoded by 709991.5.peg.3444.
- D-Mannose 1-phosphate <=> D-Mannose 6-phosphate in the cytosol. Phosphomannomutase (EC 5.4.2.8), encoded by 709991.5.peg.1950.
- GDP + H+ + D-Mannose 1-phosphate => GDP-alpha-D-mannose(2-) + phosphate in the cytosol. Mannose-1-Phosphate Guanylyltransferase (GDP) (EC 2.7.7.22), encoded by 709991.5.peg.473 or 709991.5.peg.3567.
- D-glucose <=> D-Fructose in the cytosol. xylose isomerase (EC 5.3.1.5), encoded by 709991.5.peg.663.
- ATP + D-Fructose => ADP + D-Fructose 6-phosphate + H+ in the cytosol. Hexokinase (D-Fructose:ATP) (EC 2.7.1.1, 2.7.1.4), encoded by 709991.5.peg.589.